AGORA2 Enterococcus faecium E8sv3: Phenylalanine metabolism
Organism: Enterococcus faecium E8sv3
11 reactions and 13 genes.

- D-Erythrose 4-phosphate + Water + Phosphoenolpyruvate -> 2-Dehydro-3-deoxy-D-arabino-heptonate 7-phosphate + hydrogenphosphate in the cytosol. 3-deoxy-D-arabino-heptulosonate 7-phosphate synthetase (EC 4.1.2.15), encoded by SI5_RS08755 and unknown genes.
- 2-Dehydro-3-deoxy-D-arabino-heptonate 7-phosphate -> 3-Dehydroquinate + hydrogenphosphate in the cytosol. 3-dehydroquinate synthase (EC 4.2.3.4), encoded by SI5_RS08760.
- 3-Dehydroquinate -> 3-Dehydroshikimate + Water in the cytosol. 3-dehydroquinate dehydratase, irreversible (EC 4.2.1.10), encoded by SI5_RS08105.
- 3-Dehydroshikimate + proton + Nicotinamide adenine dinucleotide phosphate - reduced <-> Nicotinamide adenine dinucleotide phosphate + Shikimate in the cytosol. shikimate dehydrogenase (EC 1.1.1.25), encoded by SI5_RS09810.
- ATP + Shikimate -> ADP + proton + Shikimate 5-phosphate in the cytosol. shikimate kinase (EC 2.7.1.71), encoded by 1157443.3.1150_1.peg.
- Phosphoenolpyruvate + Shikimate 5-phosphate <-> 5-O-(1-Carboxyvinyl)-3-phosphoshikimate + hydrogenphosphate in the cytosol. 3-phosphoshikimate 1-carboxyvinyltransferase (EC 2.5.1.19), encoded by 1157443.3.1149_6.peg.
- 5-O-(1-Carboxyvinyl)-3-phosphoshikimate -> chorismate + hydrogenphosphate in the cytosol. chorismate synthase (EC 4.2.3.5), encoded by 1157443.3.1147_9.peg.
- chorismate -> Prephenate in the cytosol. chorismate mutase (EC 5.4.99.5), encoded by 1157443.3.166_10.peg.
- L-Arogenate + Oxaloacetate <-> L-aspartate + Prephenate in the cytosol. L-arogenate:2-oxoglutarate aminotransferase (EC 2.6.1.57), encoded by 1157443.3.1969_21.peg or 1157443.3.519_21.peg or 1157443.3.716_21.peg or 1157443.3.863_21.peg.
- proton + Prephenate -> Carbon dioxide + Water + keto-phenylpyruvate in the cytosol. prephenate dehydratase (EC 4.2.1.51), encoded by 1157443.3.1151_13.peg.
- 2-Oxoglutarate + L-phenylalanine <-> L-glutamate + keto-phenylpyruvate in the cytosol. Phenylalanine Transaminase (EC 2.6.1.1, 2.6.1.42, 2.6.1.5, 2.6.1.57, 2.6.1.58, 2.6.1.9), encoded by 1157443.3.1969_21.peg or 1157443.3.519_21.peg or 1157443.3.716_21.peg or 1157443.3.863_21.peg.